One subsystem of iEcSMS35_1347 (pascalaldo/bigg_models_data), a genome-scale metabolic model of an organism or community that the file does not name: 12 reactions and 39 genes.
The model file names no subsystems; reactions are grouped by the subsystem or pathway that their identifiers have in BiGG, VMH, KEGG or MetaCyc, so a group may be only a fragment of its pathway.

reaction | equation | compartment | EC | gene rule | PMID
acetate kinase | Acetate + ATP ⇌ Acetyl phosphate + ADP | cytosol | 2.7.2.1, 2.7.2.15 | EcSMS35_3411 or EcSMS35_2452 or EcSMS35_1338 | -
phosphotransacetylase | Acetyl-CoA + Phosphate ⇌ Acetyl phosphate + CoA | cytosol | 2.3.1.8 | EcSMS35_2453 or EcSMS35_2604 | -
acetyl-CoA synthetase | Acetate + ATP + CoA → Acetyl-CoA + AMP + Diphosphate | cytosol | 6.2.1.1 | EcSMS35_4531 | -
acetaldehyde dehydrogenase (acetylating) | Acetaldehyde + CoA + NAD+ ⇌ Acetyl-CoA + H+ + NADH | cytosol | 1.2.1.10 | EcSMS35_0382 or adhE | -
pyruvate synthase | CoA + 2 flavodoxin semi oxidized + Pyruvate ⇌ Acetyl-CoA + CO2 + 2 Flavodoxin reduced + H+ | cytosol | - | (EcSMS35_0706 and EcSMS35_1775) or (EcSMS35_3028 and EcSMS35_1775) | -
alcohol dehydrogenase (ethanol) | Ethanol + NAD+ ⇌ Acetaldehyde + H+ + NADH | cytosol | 1.1.1.1, 1.1.1.71 | EcSMS35_1696 or adhE or EcSMS35_0387 | -
D-lactate dehydrogenase | D-Lactate + NAD+ ⇌ H+ + NADH + Pyruvate | cytosol | 1.1.1.28 | EcSMS35_0911 or EcSMS35_1771 | -
pyruvate formate lyase | CoA + Pyruvate → Acetyl-CoA + Formate | cytosol | 2.3.1.54 | (EcSMS35_2219 and EcSMS35_2218) or (EcSMS35_2219 and EcSMS35_3410) or (EcSMS35_4398 and EcSMS35_4399) or ((EcSMS35_2219 and EcSMS35_2218) and EcSMS35_2732) | -
Formate-hydrogen lyase | Formate + H+ → CO2 + H2 | cytosol | - | (EcSMS35_4542 and (EcSMS35_2628 and EcSMS35_2629 and EcSMS35_2630 and EcSMS35_2631 and EcSMS35_2632 and EcSMS35_2633 and EcSMS35_2634 and EcSMS35_2635 and EcSMS35_2636 and EcSMS35_2637)) or (EcSMS35_4542 and (EcSMS35_2844 and EcSMS35_2845 and EcSMS35_2634 and EcSMS35_2847 and EcSMS35_2848 and EcSMS35_2849)) | - Closed in the default model.
Pyruvate flavodoxin oxidoreductase | CoA + flavodoxin-oxidized + H+ + Pyruvate → Acetyl-CoA + CO2 + flavodoxin-reduced | cytosol | 1.2.7.-, 1.2.7.1 | (EcSMS35_0706 and EcSMS35_1775) or (EcSMS35_3028 and EcSMS35_1775) | -
(S)-Malate:(acceptor) oxidoreductase | FAD + L-Malate → FADH2 + Oxaloacetate | cytosol | 1.1.5.4 | EcSMS35_2359 | -
oxaloacetate decarboxylase | H+ + Oxaloacetate → CO2 + Pyruvate | cytosol | 1.1.1.38, 1.1.1.40, 4.1.1.3 | EcSMS35_1337 | -

Subsystem: Pyruvate metabolism